glycolysis IV (plant cytosol) in Roseburia intestinalis
Subsystem of Generated by homology with MetaCyc database (JunGeng/Microbiota-D3), a genome-scale metabolic model of Roseburia intestinalis. It holds 8 reactions and 11 genes.

- ATP + beta-D-fructofuranose 6-phosphate -> ADP + beta-D-fructose 1,6-bisphosphate + H+ in the system. 6-phosphofructokinase;6-phosphofructose kinase (EC 2.7.1.11), encoded by WP_006855573.1 or WP_015561561.1.
- beta-D-fructose 1,6-bisphosphate <-> glycerone phosphate + D-glyceraldehyde 3-phosphate in the system. fructose-bisphosphate aldolase;fructose-1,6-bisphosphate aldolase;D-fructose-1,6-bisphosphate D-glyceraldehyde-3-phosphate-lyase (glycerone-phosphate-forming);fructose bisphosphate aldolase;D-fructose 1,6-bisphosphate aldolase (EC 4.1.2.13), encoded by WP_006855227.1.
- D-glyceraldehyde 3-phosphate <-> glycerone phosphate in the system. triose phosphate isomerase;D-glyceraldehyde-3-phosphate aldose-ketose-isomerase;triosephosphate isomerase;triose-phosphate isomerase (EC 5.3.1.1), encoded by WP_006858104.1.
- D-glyceraldehyde 3-phosphate + NAD+ + phosphate <-> 3-phospho-D-glyceroyl-phosphate + NADH + H+ in the system. glyceraldehyde-3-phosphate dehydrogenase;NAD-dependent glyceraldehyde-3-phosphate dehydrogenase;NAD+-dependent glyceraldehyde-3-phosphate dehydrogenase;glyceraldehyde 3-phosphate dehydrogenase (EC 1.2.1.12), encoded by WP_006858106.1.
- ATP + 3-phospho-D-glycerate <-> ADP + 3-phospho-D-glyceroyl-phosphate in the system. phosphoglycerate kinase;3-phosphoglycerate kinase (EC 2.7.2.3), encoded by WP_006858105.1.
- 2-phospho-D-glycerate <-> 3-phospho-D-glycerate in the system. 2,3-bisphosphoglycerate-independent phosphoglycerate mutase;2,3-bisphosphoglycerate-dependent phosphoglycerate mutase;cofactor-independent phosphoglycerate mutase (EC 5.4.2.12), encoded by WP_006858103.1 or WP_044998902.1.
- 2-phospho-D-glycerate <-> phosphoenolpyruvate + H2O in the system. enolase;phosphoglycerate enolase;phosphopyruvate hydratase (EC 4.2.1.11), encoded by WP_006858132.1 or WP_015560170.1.
- ADP + phosphoenolpyruvate + H+ -> ATP + pyruvate in the system. pyruvate kinase (EC 2.7.1.40), encoded by WP_006858213.1.